R GROUP SYNTHESIS in an organism or community that the file does not name
Subsystem of reduced_model_S35 (LewisLabUCSD/iCHO3K), a genome-scale metabolic model of an organism or community that the file does not name. It holds 3 reactions.

1. R group artificial flux (ARTFR13)
   tetradecanoyl-coa (n-c14:0coa) [cytosol] → 0.125 coenzyme a [mitochondrion] + 0.875 R group 1 Coenzyme A [cytosol]

2. R group artificial flux (ARTFR206)
   0.25 coenzyme a [mitochondrion] + 2 proton [mitochondrion] + 2 nicotinamide adenine dinucleotide phosphate - reduced [mitochondrion] + 2 flavin adenine dinucleotide reduced [mitochondrion] + c20:4-coa [cytosol] → 2 nicotinamide adenine dinucleotide phosphate [mitochondrion] + 2 flavin adenine dinucleotide oxidized [mitochondrion] + 1.25 r group 2 coenzyme a [cytosol]

3. R group to palmitate conversion (ARTPLM3m)
   rtotal3coa c ⇌ palmitoyl-coa (n-c16:0coa)  (mitochondrion)